Path2Models BMID000000140745: Alanine, aspartate and glutamate metabolism
Organism: Vibrio cholerae serotype O1 (strain MJ-1236)
31 reactions and 31 genes.
The model assigns no subsystems; reactions are grouped by the KEGG pathway of their KEGG reaction, so a group may be only a fragment of its pathway. Arrows are two-way because the pipeline did not curate directions.

1. 5-phosphoribosylamine:diphosphate phospho-alpha-D-ribosyltransferase (glutamate-amidating), EC 2.4.2.14
   H2O + L-glutamine zwitterion + 5-phosphoribosyl diphosphate ⇌ diphosphate(3-) + 5-phosphonato-D-ribosylaminium(1-) + L-glutamate  (intracellular)
   Genes: VCD_003334

2. hydrogen-carbonate:L-glutamine amido-ligase (ADP-forming, carbamate-phosphorylating), EC 6.3.5.5
   H2O + 2 ATP + L-glutamine zwitterion + bicarbonate ⇌ 2 H(+) + carbamoyl phosphate(2-) + 2 ADP + L-glutamate + phosphate  (intracellular)
   Genes: VCD_001962 or VCD_001963

3. carbamoyl-phosphate:L-aspartate carbamoyltransferase, EC 2.1.3.2
   H(+) + N-carbamoyl-L-aspartate(2-) + phosphate ⇌ carbamoyl phosphate(2-) + L-aspartate(1-)  (intracellular)
   Genes: VCD_001847 or VCD_001848

4. IMP:L-aspartate ligase (GDP-forming), EC 6.3.4.4
   H(+) + IMP(2-) + L-aspartate(1-) + GTP ⇌ 2 H(+) + GDP(2-) + N(6)-(1,2-dicarboxylatoethyl)-AMP(4-) + phosphate  (intracellular)
   Genes: VCD_001761

5. N6-(1,2-dicarboxyethyl)AMP AMP-lyase (fumarate-forming), EC 4.3.2.2
   AMP + fumarate(2-) ⇌ N(6)-(1,2-dicarboxylatoethyl)-AMP(4-)  (intracellular)
   Genes: VCD_003216

6. L-aspartate:L-glutamine amido-ligase (AMP-forming), EC 6.3.5.4
   H2O + ATP + L-glutamine zwitterion + L-aspartate(1-) ⇌ H(+) + diphosphate(3-) + AMP + L-asparagine zwitterion + L-glutamate  (intracellular)
   Genes: VCD_003347 or VCD_002373 or VCD_001974 or VCD_001975 or VCD_001976 or VCD_001977

7. L-Asparagine amidohydrolase, EC 3.5.1.1, 3.5.1.38, 3.5.5.4
   NH4(+) + L-aspartate(1-) ⇌ L-asparagine zwitterion + H2O  (intracellular)
   Genes: VCD_002373 or VCD_003347

8. L-aspartate:ammonia ligase (AMP-forming), EC 6.3.1.1, 6.3.5.4
   H(+) + diphosphate(3-) + AMP + L-asparagine zwitterion ⇌ NH4(+) + ATP + L-aspartate(1-)  (intracellular)
   Genes: VCD_002373 or VCD_003347

9. L-Aspartic acid:oxygen oxidoreductase (deaminating), EC 1.4.3.15, 1.4.3.16, 1.4.3.2
   H2O + dioxygen + L-aspartate(1-) ⇌ NH4(+) + hydrogen peroxide + oxaloacetate  (intracellular)
   Genes: VCD_001886

10. L-Aspartate ammonia-lyase, EC 3.5.1.38, 4.3.1.1
   NH4(+) + fumarate(2-) ⇌ L-aspartate(1-)  (intracellular)
   Genes: VCD_001670

11. L-Aspartate:2-oxoglutarate aminotransferase, EC 2.6.1.1
   oxaloacetate + L-glutamate ⇌ 2-oxoglutarate + L-aspartate(1-)  (intracellular)
   Genes: VCD_000814 or VCD_002390

12. L-Alanine:2-oxoglutarate aminotransferase, EC 2.6.1.2
   pyruvate + L-glutamate ⇌ 2-oxoglutarate + L-alanine zwitterion  (intracellular)
   Genes: VCD_002390 or VCD_001231 or VCD_002457 or VCD_000814

13. L-Glutamate:NADP+ oxidoreductase (transaminating), EC 1.4.1.13
   H(+) + 2-oxoglutarate + L-glutamine zwitterion + NADPH ⇌ NADP(+) + 2 L-glutamate  (intracellular)
   Genes: VCD_001974 or VCD_001975 or VCD_001976 or VCD_001977 or VCD_000814 or VCD_002882 or VCD_003347

14. L-glutamate:NAD+ oxidoreductase (transaminating), EC 1.4.1.14
   H(+) + NADH(2-) + 2-oxoglutarate + L-glutamine zwitterion ⇌ NAD(+) + 2 L-glutamate  (intracellular)
   Genes: VCD_001974 or VCD_001975 or VCD_001976 or VCD_001977 or VCD_000814 or VCD_002882 or VCD_003347

15. L-glutamate:NAD+ oxidoreductase (deaminating), EC 1.4.1.2, 1.4.1.3, 1.4.1.4
   H2O + NAD(+) + L-glutamate ⇌ H(+) + NADH(2-) + NH4(+) + 2-oxoglutarate  (intracellular)
   Genes: VCD_002882 or VCD_000814 or VCD_001974 or VCD_001975 or VCD_001976 or VCD_001977

16. 4-aminobutanoate:2-oxoglutarate aminotransferase, EC 2.6.1.19
   4-oxobutanoate + L-glutamate ⇌ 4-aminobutanoate + 2-oxoglutarate  (intracellular)
   Genes: VCD_000714

17. L-glutamate 1-carboxy-lyase (4-aminobutanoate-forming), EC 4.1.1.15, 4.1.1.19
   H(+) + L-glutamate ⇌ CO(2) + 4-aminobutanoate  (intracellular)
   Genes: VCD_003193

18. 4-aminobutyrate transaminase (pyruvate dependent), EC 2.6.1.-, 2.6.1.96
   4-oxobutanoate + L-alanine zwitterion ⇌ 4-aminobutanoate + pyruvate  (intracellular)
   Genes: VCD_000714

19. L-Alanine:glyoxylate aminotransferase, EC 2.6.1.44
   pyruvate + glycine ⇌ L-alanine zwitterion + glyoxylate  (intracellular)
   Genes: VCD_001231 or VCD_002390 or VCD_002457

20. L-Alanine:NAD+ oxidoreductase (deaminating), EC 1.4.1.1
   H2O + L-alanine zwitterion + NAD(+) ⇌ H(+) + NADH(2-) + NH4(+) + pyruvate  (intracellular)
   Genes: VCD_002457 or VCD_001231 or VCD_002390

21. Succinate-semialdehyde:NAD+ oxidoreductase, EC 1.2.1.16, 1.2.1.24
   2 H(+) + NADH(2-) + succinate(2-) ⇌ 4-oxobutanoate + H2O + NAD(+)  (intracellular)
   Genes: VCD_002637

22. (S)-1-pyrroline-5-carboxylate:NAD+ oxidoreductase, EC 1.5.1.-, 1.5.1.12
   2 H2O + (S)-1-pyrroline-5-carboxylate + NAD(+) ⇌ H(+) + NADH(2-) + L-glutamate  (intracellular)
   Genes: VCD_000269

23. L-Glutamate:ammonia ligase (ADP-forming), EC 6.3.1.2
   H(+) + L-glutamine zwitterion + ADP + phosphate ⇌ NH4(+) + ATP + L-glutamate  (intracellular)
   Genes: VCD_001622 or VCD_001153

24. L-Glutamine amidohydrolase, EC 1.4.1.13, 1.4.7.1, 3.5.1.2, 3.5.1.38, 4.3.3.6, 6.3.5.4, 6.3.5.5
   H2O + L-glutamine zwitterion ⇌ NH4(+) + L-glutamate  (intracellular)
   Genes: VCD_001153 or VCD_001622

25. (S)-1-pyrroline-5-carboxylate:NADP+ oxidoreductase, EC 1.5.1.12
   2 H2O + (S)-1-pyrroline-5-carboxylate + NADP(+) ⇌ H(+) + NADPH + L-glutamate  (intracellular)
   Genes: VCD_000269

26. L-glutamine:D-fructose-6-phosphate isomerase (deaminating), EC 2.6.1.16
   L-glutamine zwitterion + beta-D-fructofuranose 6-phosphate(2-) ⇌ 2-ammonio-2-deoxy-D-glucopyranose 6-phosphate(1-) + L-glutamate  (intracellular)
   Genes: VCD_001119 or VCD_000316 or VCD_002866

27. L-Glutamate:NADP+ oxidoreductase (deaminating), EC 1.4.1.13, 1.4.1.2, 1.4.1.3, 1.4.1.4
   H2O + NADP(+) + L-glutamate ⇌ H(+) + NH4(+) + 2-oxoglutarate + NADPH  (intracellular)
   Genes: VCD_000814 or VCD_001974 or VCD_001975 or VCD_001976 or VCD_001977 or VCD_002882

28. Succinate-semialdehyde:NADP+ oxidoreductase, EC 1.2.1.16, 1.2.1.79
   2 H(+) + succinate(2-) + NADPH ⇌ 4-oxobutanoate + H2O + NADP(+)  (intracellular)
   Genes: VCD_002637

29. L-alanine:oxaloacetate aminotransferase, EC 2.6.1.12
   pyruvate + L-aspartate(1-) ⇌ L-alanine zwitterion + oxaloacetate  (intracellular)
   Genes: VCD_001231 or VCD_002390 or VCD_002457

30. L-Citrulline:L-aspartate ligase (AMP-forming), EC 6.3.4.5
   H(+) + diphosphate(3-) + AMP + (N(omega)-L-arginino)succinate(1-) ⇌ L-citrulline zwitterion + ATP + L-aspartate(1-)  (intracellular)
   Genes: VCD_001721

31. 2-(Nomega-L-arginino)succinate arginine-lyase (fumarate-forming), EC 4.3.2.1
   L-argininium(1+) + fumarate(2-) ⇌ (N(omega)-L-arginino)succinate(1-)  (intracellular)
   Genes: VCD_001723